AGORA2 Escherichia coli O104 H4 str 11 03439: Lipopolysaccharide biosynthesis
Organism: Escherichia coli O104 H4 str 11 03439
31 reactions and 32 genes.

reaction | equation | compartment | EC | gene rule | PMID
GLCTR4r: Glucosyltransferase IV, reversible | hydrogenphosphate + Sucrose <=> D-Fructose + D-Glucose 1-phosphate | cytosol | 2.4.1.- | WP_000810500.1 | -
KDOPSr: 3-deoxy-D-manno-octulosonic-acid 8-phosphate synthease, reversible | D-Arabinose 5-phosphate + Water + Phosphoenolpyruvate <=> 3-Deoxy-D-manno-octulosonate 8-phosphate + hydrogenphosphate | cytosol | 2.5.1.55 | BAE62_RS07315 | -
KDOPP: 3-deoxy-manno-octulosonate-8-phosphatase | Water + 3-Deoxy-D-manno-octulosonate 8-phosphate => 3-Deoxy-D-manno-2-octulosonate + hydrogenphosphate | cytosol | 3.1.3.45 | BAE62_RS01875 | -
KDOCT2: 3-deoxy-manno-octulosonate cytidylyltransferase | CTP + 3-Deoxy-D-manno-2-octulosonate => CMP-3-deoxy-D-manno-octulosonate + Diphosphate | cytosol | 2.7.7.38 | (BAE62_RS19120 or WP_000011590.1) or (BAE62_RS10840 or BAE62_RS15390 or WP_000922446.1) | -
CDOSKT: 3-deoxy-D-manno-octulosonic acid transferase | CMP-3-deoxy-D-manno-octulosonate + KDO-lipid IV(A) <=> CMP + proton + KDO(2)-lipid IV(A) | cytosol | 2.4.99.13 | - | -
EDTXS1: Endotoxin Synthesis (lauroyl transferase) | Dodecanoyl-ACP (n-C12:0ACP) + KDO(2)-lipid IV(A) => acyl carrier protein + KDO(2)-lipid IV(A) with laurate | cytosol | 2.3.1.- | BAE62_RS18245 or WP_000183365.1 or BAE62_RS06590 or BAE62_RS09370 or BAE62_RS24390 | -
EDTXS2: Endotoxin Synthesis (myristoyl transferase) | KDO(2)-lipid IV(A) with laurate + Myristoyl-ACP (n-C14:0ACP) => acyl carrier protein + KDO(2)-lipid (A) | cytosol | 2.3.1.- | - | -
HEPT1: heptosyltransferase I (LPS core synthesis) | ADP-L-glycero-D-manno-heptose + KDO(2)-lipid (A) => ADP + proton + heptosyl-kdo2-lipidA | cytosol | 2.4.1.- | BAE62_RS04195 | -
HEPT2: heptosyltransferase II (LPS core synthesis) | ADP-L-glycero-D-manno-heptose + heptosyl-kdo2-lipidA => ADP + proton + heptosyl-heptosyl-kdo2-lipidA | cytosol | 2.4.1.- | BAE62_RS04190 | -
HEPK1: LPS heptose kinase I (LPS core synthesis) | ATP + heptosyl-heptosyl-kdo2-lipidA => ADP + proton + phospho-heptosyl-heptosyl-kdo2-lipidA | cytosol | 2.7.1.166 | BAE62_RS04225 | -
HEPT3: heptosyltransferase III (LPS core synthesis) | ADP-L-glycero-D-manno-heptose + phospho-heptosyl-heptosyl-kdo2-lipidA => ADP + proton + heptosyl-phospho-heptosyl-heptosyl-kdo2-lipidA | cytosol | 2.4.1.- | BAE62_RS04235 | -
HEPK2: LPS heptose kinase II (LPS core synthesis) | ATP + heptosyl-phospho-heptosyl-heptosyl-kdo2-lipidA => ADP + proton + phospho-heptosyl-phospho-heptosyl-heptosyl-kdo2-lipidA | cytosol | 2.7.1.167 | BAE62_RS04215 | -
MOAT3C: 3-deoxy-D-manno-octulosonic acid transferase III (LPS core biosynthesis) | CMP-3-deoxy-D-manno-octulosonate + phospho-heptosyl-phospho-heptosyl-heptosyl-kdo2-lipidA => CMP + proton + kdo-phospho-heptosyl-phospho-heptosyl-heptosyl-kdo2-lipidA | cytosol | 2.4.99.12 | - | -
RHAT1: rhamnosyltransferase I (LPS core biosynthesis) | dTDP-L-rhamnose + kdo-phospho-heptosyl-phospho-heptosyl-heptosyl-kdo2-lipidA => dTDP + proton + inner core oligosaccharide lipid A (E coli) | cytosol | 2.4.1.- | - | -
GLCTR1: glucosyltransferase I (LPS core synthesis) | inner core oligosaccharide lipid A (E coli) + UDPglucose => glucosyl-inner core oligosaccharide lipid A + proton + UDP | cytosol | 2.4.1.- | BAE62_RS04230 | -
GALT1: galactosyltransferase I (LPS core synthesis) | glucosyl-inner core oligosaccharide lipid A + UDPglucose => galactosyl-glucosyl-inner core oligosaccharide lipid A + proton + UDP | cytosol | 2.4.1.- | - | -
GLCTR2: glucosyltransferase II (LPS core synthesis) | galactosyl-glucosyl-inner core oligosaccharide lipid A + UDPglucose => glucosyl-galactosyl-glucosyl-inner core oligosaccharide lipid A + proton + UDP | cytosol | 2.4.1.- | BAE62_RS04220 | -
GLCTR3: glucosyltransferase III (LPS core synthesis) | glucosyl-galactosyl-glucosyl-inner core oligosaccharide lipid A + UDPglucose => glucosyl-glucosyl-galactosyl-glucosyl-inner core oligosaccharide lipid A + proton + UDP | cytosol | 2.4.1.- | - | -
HEPT4: heptosyltransferase IV (LPS core synthesis) | ADP-L-glycero-D-manno-heptose + glucosyl-glucosyl-galactosyl-glucosyl-inner core oligosaccharide lipid A => ADP + core oligosaccharide lipid A + proton | cytosol | 2.4.1.56 | BAE62_RS04205 | -
MOAT: 3-deoxy-D-manno-octulosonic acid transferase | CMP-3-deoxy-D-manno-octulosonate + 2,3,23-Tetrakis(beta-hydroxymyristoyl)-D-glucosaminyl-1,6-beta-D-glucosamine 1,4-bisphosphate => CMP + proton + KDO-lipid IV(A) | cytosol | 2.4.99.12 | - | -
S7PIr: sedoheptulose 7-phosphate isomerase (reversible) | Sedoheptulose 7-phosphate <=> D-Glycero-D-manno-heptose 7-phosphate | cytosol | 5.3.1.- | - | -
GMHEPK: D-glycero-D-manno-heptose 7-phosphate kinase | ATP + D-Glycero-D-manno-heptose 7-phosphate => ADP + D-Glycero-D-manno-heptose 1,7-bisphosphate + proton | cytosol | 2.7.1.167, 2.7.7.70 | - | -
GMHEPPA: D-glycero-D-manno-heptose 1,7-bisphosphate phosphatase | D-Glycero-D-manno-heptose 1,7-bisphosphate + Water => D-Glycero-D-manno-heptose 1-phosphate + hydrogenphosphate | cytosol | 3.1.3.82, 3.1.3.83 | BAE62_RS10980 or WP_001299673.1 | -
GMHEPAT: D-glycero-D-manno-hepose 1-phosphate adenyltransferase | ATP + D-Glycero-D-manno-heptose 1-phosphate + proton => ADP-D-glycero-D-manno-heptose + Diphosphate | cytosol | 2.7.1.167, 2.7.7.70 | - | -
AGMHE: ADP-D-glycero-D-manno-heptose epimerase | ADP-D-glycero-D-manno-heptose => ADP-L-glycero-D-manno-heptose | cytosol | 5.1.3.20 | BAE62_RS04185 | -
TDPDRRr: dTDP-4-dehydrorhamnose reductase, reversible | dTDP-4-dehydro-6-deoxy-L-mannose(2-) + proton + Nicotinamide adenine dinucleotide phosphate - reduced <=> dTDP-L-rhamnose + Nicotinamide adenine dinucleotide phosphate | cytosol | 1.1.1.133 | - | -
UHGADA: UDP-3-O-acetylglucosamine deacetylase | Water + UDP-3-O-(3-hydroxytetradecanoyl)-N-acetylglucosamine => Acetate + UDP-3-O-(3-hydroxytetradecanoyl)-D-glucosamine | cytosol | 3.5.1.108 | WP_000595482.1 or BAE62_RS10450 | -
U23GAAT: UDP-3-O-(3-hydroxymyristoyl)glucosamine acyltransferase | (R)-3-Hydroxytetradecanoyl-[acyl-carrier protein] + UDP-3-O-(3-hydroxytetradecanoyl)-D-glucosamine => acyl carrier protein + proton + UDP-2,3-bis(3-hydroxytetradecanoyl)glucosamine | cytosol | 2.3.1.191 | BAE62_RS10860 | -
LPADSS: Lipid A disaccaride synthase | 2,3-Bis(3-hydroxytetradecanoyl)-beta-D-glucosaminyl 1-phosphate + UDP-2,3-bis(3-hydroxytetradecanoyl)glucosamine => proton + Lipid A Disaccharide + UDP | cytosol | 2.4.1.182 | BAE62_RS10875 or WP_000139667.1 | -
TDSK: Tetraacyldisaccharide 4kinase | ATP + Lipid A Disaccharide => ADP + proton + 2,3,23-Tetrakis(beta-hydroxymyristoyl)-D-glucosaminyl-1,6-beta-D-glucosamine 1,4-bisphosphate | cytosol | 2.7.1.130 | WP_000570540.1 or BAE62_RS19105 | -
USHD: UDP-sugar hydrolase | Water + UDP-2,3-bis(3-hydroxytetradecanoyl)glucosamine => 2 proton + 2,3-Bis(3-hydroxytetradecanoyl)-beta-D-glucosaminyl 1-phosphate + UMP | cytosol | 3.6.1.45 | BAE62_RS12715 | -

Genes: BAE62_RS04185, BAE62_RS18245, WP_000183365.1, BAE62_RS06590, BAE62_RS09370, BAE62_RS24390, BAE62_RS04230, BAE62_RS04220, WP_000810500.1, BAE62_RS10980, WP_001299673.1, BAE62_RS04225, BAE62_RS04215, BAE62_RS04195, BAE62_RS04190, BAE62_RS04235, BAE62_RS04205, BAE62_RS19120, WP_000011590.1, BAE62_RS10840, BAE62_RS15390, WP_000922446.1, BAE62_RS01875, BAE62_RS07315, BAE62_RS10875, WP_000139667.1, WP_000570540.1, BAE62_RS19105, BAE62_RS10860, WP_000595482.1, BAE62_RS10450, BAE62_RS12715